ubiquinol-6 biosynthesis from 4-aminobenzoate (yeast) in an organism or community that the file does not name
Subsystem of VYCS01-draft (chinnyy/Gapseq_sponge_MAGs), a genome-scale metabolic model of an organism or community that the file does not name. It holds 4 reactions and 1 gene.

1. rxn03391 (rxn03391_c0), EC 2.1.1.201
   S-Adenosyl-L-methionine + 2-Hexaprenyl-6-methoxy-1,4-benzoquinone → H+ + S-Adenosyl-homocysteine + 2-Hexaprenyl-3-methyl-6-methoxy-1,4-benzoquinone  (cytosol)
   Genes: contig_1_1296458_1297141

2. rxn03397_c0, EC 2.1.1.201
   S-Adenosyl-L-methionine + 2-Octaprenyl-6-methoxy-1,4-benzoquinone → H+ + S-Adenosyl-homocysteine + 2-Octaprenyl-3-methyl-6-methoxy-1,4-benzoquinone  (cytosol)
   Genes: contig_1_1296458_1297141

3. 2-Octaprenyl-6-methoxy-benzoquinol methylase (rxn09039_c0), EC 2.1.1.201
   S-Adenosyl-L-methionine + 2-Octaprenyl-6-methoxy-1,4-benzoquinol → H+ + S-Adenosyl-homocysteine + 2-Octaprenyl3-methyl-6-methoxy- 1,4-benzoquinol  (cytosol)
   Genes: contig_1_1296458_1297141

4. R08774 (rxn15783_c0), EC 2.1.1.201
   S-Adenosyl-L-methionine + 2-Polyprenyl-6-methoxy-1,4-benzoquinone → H+ + S-Adenosyl-homocysteine + 2-Polyprenyl-3-methyl-6-methoxy-1,4-benzoquinone  (cytosol)
   Genes: contig_1_1296458_1297141